KBase model GCF_000092905.1: Glycolysis / Gluconeogenesis
Organism: Kyrpidia tusciae DSM 2912
18 reactions and 33 genes.
The model file names no subsystems; reactions are grouped by the subsystem or pathway that their identifiers have in BiGG, VMH, KEGG or MetaCyc, so a group may be only a fragment of its pathway.

reaction | equation | compartment | EC | gene rule | PMID
rxn00247_c0: ATP:oxaloacetate carboxy-lyase (transphosphorylating;phosphoenolpyruvate-forming) | ATP + Oxaloacetate → ADP + CO2 + Phosphoenolpyruvate | cytosol | 4.1.1.49 | BTUS_RS12280 | -
rxn00148_c0: ATP:pyruvate 2-O-phosphotransferase | ATP + Pyruvate ⇌ ADP + Phosphoenolpyruvate + H+ | cytosol | 2.7.1.40 | BTUS_RS12195 | -
rxn00459_c0: 2-phospho-D-glycerate hydro-lyase (phosphoenolpyruvate-forming) | 2-Phospho-D-glycerate ⇌ H2O + Phosphoenolpyruvate | cytosol | 4.2.1.11 | BTUS_RS10765 | -
rxn00781_c0: D-Glyceraldehyde-3-phosphate:NAD+ oxidoreductase(phosphorylating) | NAD + Phosphate + Glyceraldehyde3-phosphate ⇌ NADH + H+ + 1,3-Bisphospho-D-glycerate | cytosol | 1.2.1.12, 1.2.1.59 | BTUS_RS09475 and BTUS_RS10785 and BTUS_RS14370 | -
rxn01100_c0: ATP:3-phospho-D-glycerate 1-phosphotransferase | ATP + 3-Phosphoglycerate ⇌ ADP + 1,3-Bisphospho-D-glycerate | cytosol | 2.7.2.3 | BTUS_RS14350 and BTUS_RS10780 | -
rxn01103_c0: 3-Phospho-D-glyceroyl phosphate phosphohydrolase | H2O + 1,3-Bisphospho-D-glycerate → Phosphate + H+ + 3-Phosphoglycerate | cytosol | 3.6.1.7 | BTUS_RS05705 | -
rxn01106_c0: 2-Phospho-D-glycerate 2,3-phosphomutase | 2-Phospho-D-glycerate ⇌ 3-Phosphoglycerate | cytosol | 5.4.2.1, 5.4.2.11, 5.4.2.12 | BTUS_RS03615 or BTUS_RS10770 | -
rxn00747_c0: D-glyceraldehyde-3-phosphate aldose-ketose-isomerase | Glyceraldehyde3-phosphate ⇌ Glycerone-phosphate | cytosol | 5.3.1.1 | BTUS_RS10775 | -
rxn01169_c0: ATP:beta-D-glucose 6-phosphotransferase | ATP + beta-D-Glucose ⇌ ADP + H+ + beta-D-Glucose 6-phosphate | cytosol | 2.7.1.1, 2.7.1.2 | BTUS_RS12145 | -
rxn02380_c0: beta-D-Glucose 6-phosphate ketol-isomerase | beta-D-Glucose 6-phosphate ⇌ D-fructose-6-phosphate | cytosol | 5.3.1.9 | BTUS_RS09540 | -
rxn01977_c0: alpha-D-Glucose 6-phosphate ketol-isomerase | D-glucose-6-phosphate ⇌ beta-D-Glucose 6-phosphate | cytosol | 5.1.3.15, 5.3.1.9 | BTUS_RS09540 | -
rxn00543_c0: Ethanol:NAD+ oxidoreductase | NAD + Ethanol ⇌ NADH + H+ + Acetaldehyde | cytosol | 1.1.1.1, 1.1.1.71 | BTUS_RS10275 and BTUS_RS07705 and BTUS_RS10265 | -
rxn00506_c0: Acetaldehyde:NAD+ oxidoreductase | H2O + NAD + Acetaldehyde → NADH + Acetate + 2 H+ | cytosol | 1.2.1.3, 1.2.1.5 | BTUS_RS06425 and BTUS_RS08595 and BTUS_RS15230 and BTUS_RS07745 and BTUS_RS11755 and BTUS_RS05345 and BTUS_RS15765 and BTUS_RS04265 | -
rxn00175_c0: Acetate:CoA ligase (AMP-forming) | ATP + CoA + Acetate ⇌ PPi + AMP + Acetyl-CoA + H+ | cytosol | 6.2.1.1 | BTUS_RS03015 and BTUS_RS10480 and BTUS_RS03965 | -
rxn01871_c0: acetyl-CoA:enzyme N6-(dihydrolipoyl)lysine S-acetyltransferase | Acetyl-CoA + Dihydrolipoamide ⇌ CoA + S-Acetyldihydrolipoamide | cytosol | 2.3.1.12 | BTUS_RS01575 | -
rxn02342_c0: 2-(alpha-Hydroxyethyl)thiamine diphosphate:lipoamide | Lipoamide + 2-Hydroxyethyl-ThPP ⇌ TPP + S-Acetyldihydrolipoamide | cytosol | 1.2.4.1 | BTUS_RS01570 and BTUS_RS01565 | -
rxn00011_c0: pyruvate:thiamin diphosphate acetaldehydetransferase (decarboxylating) | Pyruvate + TPP + H+ → CO2 + 2-Hydroxyethyl-ThPP | cytosol | 1.2.4.1, 2.2.1.6, 4.1.1.1 | (BTUS_RS04770 and BTUS_RS04765) or (BTUS_RS01570 and BTUS_RS01565) | -
rxn00704_c0: alpha-D-Glucose 1-phosphate 1,6-phosphomutase | D-glucose-6-phosphate → Glucose-1-phosphate | cytosol | 5.4.2.2, 5.4.2.5 | - | -

Genes: BTUS_RS12280, BTUS_RS01570, BTUS_RS01565, BTUS_RS12195, BTUS_RS09475, BTUS_RS10785, BTUS_RS14370, BTUS_RS06425, BTUS_RS08595, BTUS_RS15230, BTUS_RS07745, BTUS_RS11755, BTUS_RS05345, BTUS_RS15765, BTUS_RS04265, BTUS_RS09540, BTUS_RS10775, BTUS_RS01575, BTUS_RS12145, BTUS_RS14350, BTUS_RS10780, BTUS_RS03615, BTUS_RS10770, BTUS_RS05705, BTUS_RS10275, BTUS_RS07705, BTUS_RS10265, BTUS_RS04770, BTUS_RS04765, BTUS_RS10765, BTUS_RS03015, BTUS_RS10480, BTUS_RS03965